B_eggerthii (behzadk/ParaGEM): Purine and Pyrimidine Biosynthesis
Organism: an organism or community that the file does not name
22 reactions and 24 genes.
The model file names no subsystems; reactions are grouped by the subsystem or pathway that their identifiers have in BiGG, VMH, KEGG or MetaCyc, so a group may be only a fragment of its pathway.

reaction | equation | compartment | EC | gene rule | PMID
ADSS: Adenylosuccinate synthase | L-Aspartate + GTP + IMP → N6-(1,2-Dicarboxyethyl)-AMP + GDP + 2 H+ + Phosphate | cytosol | 6.3.4.4 | EEC53861_1 | -
ADSL1r: Adenylsuccinate lyase | N6-(1,2-Dicarboxyethyl)-AMP ⇌ AMP + Fumarate | cytosol | 4.3.2.2 | EEC55666_1 | -
ADSL2r: Adenylosuccinate lyase | (S)-2-[5-Amino-1-(5-phospho-D-ribosyl)imidazole-4-carboxamido]succinate ⇌ 5-Amino-1-(5-Phospho-D-ribosyl)imidazole-4-carboxamide + Fumarate | cytosol | 4.3.2.2 | EEC55666_1 | -
AICART: Phosphoribosylaminoimidazolecarboxamide formyltransferase | 10-Formyltetrahydrofolate + 5-Amino-1-(5-Phospho-D-ribosyl)imidazole-4-carboxamide ⇌ 5-Formamido-1-(5-phospho-D-ribosyl)imidazole-4-carboxamide + 5,6,7,8-Tetrahydrofolate | cytosol | 2.1.2.3 | EEC54937_1 or EEC55057_1 | -
IMPC: IMP cyclohydrolase | H2O + IMP ⇌ 5-Formamido-1-(5-phospho-D-ribosyl)imidazole-4-carboxamide | cytosol | 3.5.4.10 | EEC54937_1 or EEC55057_1 | -
GARFT: Phosphoribosylglycinamide formyltransferase | 10-Formyltetrahydrofolate + N1-(5-Phospho-D-ribosyl)glycinamide ⇌ N2-Formyl-N1-(5-phospho-D-ribosyl)glycinamide + H+ + 5,6,7,8-Tetrahydrofolate | cytosol | 2.1.2.2 | EEC52437_1 or EEC52916_1 | -
PRFGS: Phosphoribosylformylglycinamidine synthase | ATP + N2-Formyl-N1-(5-phospho-D-ribosyl)glycinamide + L-Glutamine + H2O → ADP + 2-(Formamido)-N1-(5-phospho-D-ribosyl)acetamidine + L-Glutamate + H+ + Phosphate | cytosol | 6.3.5.3 | EEC53892_1 | -
PRAIS: Phosphoribosylaminoimidazole synthase | ATP + 2-(Formamido)-N1-(5-phospho-D-ribosyl)acetamidine → ADP + 5-amino-1-(5-phospho-D-ribosyl)imidazole + 2 H+ + Phosphate | cytosol | 6.3.3.1 | EEC54833_1 | -
ASPCT: Aspartate carbamoyltransferase | L-Aspartate + Carbamoyl phosphate → N-Carbamoyl-L-aspartate + H+ + Phosphate | cytosol | 2.1.3.2 | EEC52882_1 or EEC53191_1 or (EEC53190_1 and EEC53191_1) | -
DHORTS: Dihydroorotase | (S)-Dihydroorotate + H2O ⇌ N-Carbamoyl-L-aspartate + H+ | cytosol | 3.5.2.3 | EEC52882_1 or EEC53699_1 | -
CTPS2: CTP synthase (glutamine) | ATP + L-Glutamine + H2O + UTP → ADP + CTP + L-Glutamate + 2 H+ + Phosphate | cytosol | 6.3.4.2 | EEC53159_1 | -
DHORD5: Dihydroorotic acid (menaquinone-8) | (S)-Dihydroorotate + Menaquinone 8 → Menaquinol 8 + Orotate | cytosol | - | EEC53141_1 and EEC53142_1 | -
ORPT: Orotate phosphoribosyltransferase | Orotidine 5'-phosphate + Diphosphate ⇌ Orotate + 5-Phospho-alpha-D-ribose 1-diphosphate | cytosol | 2.4.2.10 | EEC52218_1 | -
GLUPRT: Glutamine phosphoribosyldiphosphate amidotransferase | L-Glutamine + H2O + 5-Phospho-alpha-D-ribose 1-diphosphate → L-Glutamate + Diphosphate + 5-Phospho-beta-D-ribosylamine | cytosol | 2.4.2.14 | EEC52884_1 or EEC54335_1 | -
PRAGSr: Phosphoribosylglycinamide synthase | ATP + Glycine + 5-Phospho-beta-D-ribosylamine ⇌ ADP + N1-(5-Phospho-D-ribosyl)glycinamide + H+ + Phosphate | cytosol | 6.3.4.13 | EEC52281_1 | -
GART: GAR transformylase-T | ATP + Formate + N1-(5-Phospho-D-ribosyl)glycinamide → ADP + N2-Formyl-N1-(5-phospho-D-ribosyl)glycinamide + H+ + Phosphate | cytosol | 2.1.2.- | EEC52916_1 | -
IMPD: IMP dehydrogenase | H2O + IMP + NAD+ → H+ + NADH + Xanthosine 5'-phosphate | cytosol | 1.1.1.205 | EEC55654_1 | -
GMPS: GMP synthase | ATP + Ammonium + Xanthosine 5'-phosphate → AMP + GMP + 2 H+ + Diphosphate | cytosol | 6.3.5.2 | EEC54423_1 | -
GK2: Guanylate kinase  GMPdATP | DATP + GMP ⇌ DADP + GDP | cytosol | 2.7.4.8 | EEC55343_1 | -
GMPS2: GMP synthase | ATP + L-Glutamine + H2O + Xanthosine 5'-phosphate → AMP + L-Glutamate + GMP + 2 H+ + Diphosphate | cytosol | 6.3.5.2 | EEC54423_1 | -
OMPDC: Orotidine-5'-phosphate decarboxylase | H+ + Orotidine 5'-phosphate → CO2 + UMP | cytosol | 4.1.1.23 | EEC54829_1 | -
PRASCSi: Phosphoribosylaminoimidazolesuccinocarboxamide synthase | 5-amino-1-(5-phospho-D-ribosyl)imidazole-4-carboxylate + L-Aspartate + ATP → (S)-2-[5-Amino-1-(5-phospho-D-ribosyl)imidazole-4-carboxamido]succinate + ADP + H+ + Phosphate | cytosol | 6.3.2.6 | EEC54840_1 | -